Pentose and glucuronate interconversions in Homo sapiens
Subsystem of blankName (saracardoso/Metabolic_Models), a genome-scale metabolic model of Homo sapiens. It holds 15 reactions and 13 genes.

1. MAR04592, EC 1.1.1.21
   D-xylose + H+ + NADPH <=> NADP+ + xylitol  (cytosol)
   Genes: AKR1B1 or AKR1B10
   Rhea 27448, 27445; KEGG R01431; MetaNetX MNXR105261

2. MAR04591, EC 1.1.1.15
   NAD+ + xylitol => H+ + L-xylulose + NADH  (cytosol)
   Genes: PECR or MECR
   Evidence: PMID 13373783
   KEGG R05831; MetaNetX MNXR105262 Closed in the default model.

3. MAR04590, EC 1.1.1.10
   H+ + L-xylulose + NADPH => NADP+ + xylitol  (cytosol)
   Genes: DCXR
   Evidence: PMID 28341, 4397414, 6821187
   Rhea 17027, 17025; KEGG R01904; MetaNetX MNXR105265 Closed in the default model.

4. MAR04593, EC 1.1.1.9
   NAD+ + xylitol => D-xylulose + H+ + NADH  (cytosol)
   Genes: SORD
   Rhea 20434, 20433; KEGG R01896; MetaNetX MNXR105262 Closed in the default model.

5. MAR04595, EC 2.7.1.17
   ADP + D-xylulose-5-phosphate + H+ <=> ATP + D-xylulose  (cytosol)
   Genes: XYLB
   KEGG R01639; MetaNetX MNXR105255

6. MAR08342
   H+ + L-xylulose + NADH => L-arabitol + NAD+  (cytosol)
   KEGG R01903; MetaNetX MNXR95187 Closed in the default model.

7. MAR08353
   3-dehydro-L-gulonate + H+ <=> CO2 + L-xylulose  (cytosol)
   Rhea 11087, 11084; KEGG R01905; MetaNetX MNXR97362

8. MAR08341, EC 1.1.1.21, 1.1.1.2
   H+ + L-arabinose + NADPH => L-arabitol + NADP+  (cytosol)
   Genes: AKR7A2 or AKR1B1 or AKR1A1
   KEGG R01759; MetaNetX MNXR95911

9. MAR08344
   glucuronate + H+ + NADPH <=> L-gulonate + NADP+  (endoplasmic reticulum)
   Genes: AKR1A1
   KEGG R01481; MetaNetX MNXR100472

10. MAR08352
   3-dehydro-L-gulonate + H+ + NADH <=> L-gulonate + NAD+  (cytosol)
   Genes: CRYL1
   Rhea 12892, 12889; KEGG R02640; MetaNetX MNXR100471

11. MAR06537, EC 1.1.1.2
   glucuronate + H+ + NADPH <=> L-gulonate + NADP+  (cytosol)
   Genes: AKR1A1
   Evidence: PMID 1748675
   KEGG R01481; MetaNetX MNXR100472

12. MAR08726
   ATP + D-ribulose => ADP + H+ + ribulose-5-phosphate  (cytosol)
   Genes: RBKS
   KEGG R01526; MetaNetX MNXR103432

13. MAR08727, EC 2.4.1.117
   H2O + UDP-glucuronate => D-glucuronate 1-phosphate + 2 H+ + UMP  (cytosol)
   Genes: ALG5
   MetaNetX MNXR105055 Closed in the default model.

14. MAR08728
   D-glucuronate 1-phosphate + H2O => glucuronate + Pi  (cytosol)
   MetaNetX MNXR100480 Closed in the default model.

15. MAR08729, EC 4.1.1.35
   H2O + UDP-glucuronate => glucuronate + H+ + UDP  (cytosol)
   Genes: UXS1
   KEGG R08615; MetaNetX MNXR105069